Fructose and mannose metabolism in Lactobacillus paracasei subsp paracasei Lpp226
Subsystem of AGORA2 Lactobacillus paracasei subsp paracasei Lpp226, a genome-scale metabolic model of Lactobacillus paracasei subsp paracasei Lpp226, version 2.01. It holds 20 reactions and 48 genes.
Reactions are grouped by the subsystem they have in other AGORA2 strains.

- ATP + Erythritol <=> ADP + D-Erythritol 4-phosphate in the cytoplasm. ATP:erythritol 4-phosphotransferase, encoded by WP_016364114.1 or LPP226_RS08340 or WP_003569146.1 or LPP226_RS12505.
- ATP + L-fucose => ADP + L-Fucose 1-phosphate + proton in the cytoplasm. Fucokinase (EC 2.7.1.52), encoded by WP_003565298.1 or WP_003662604.1 or LPP226_RS09805 or LPP226_RS08330.
- D-Mannitol 1-phosphate + Nicotinamide adenine dinucleotide <=> D-Fructose 6-phosphate + proton + Nicotinamide adenine dinucleotide - reduced in the cytoplasm. mannitol-1-phosphate 5-dehydrogenase (EC 1.1.1.17), encoded by WP_012492222.1 or LPP226_RS07235 or LPP226_RS07400 or LPP226_RS02960 or WP_014951599.1 or LPP226_RS07400 or WP_012492222.1 or LPP226_RS07235 or WP_014951599.1 or LPP226_RS02960.
- D-Fructose 6-phosphate + hydrogenphosphate => Acetyl phosphate + D-Erythrose 4-phosphate + Water in the cytoplasm. D-Fructose-6-phosphate D-erythrose-4-phosphate-lyase (EC 4.1.2.22), encoded by LPP226_RS07970 or LPP226_RS00680.
- D-Fructose 6-phosphate + ITP(3-) <=> D-Fructose 1,6-bisphosphate + proton + IDP(3-) in the cytoplasm. ITP:D-fructose-6-phosphate 1-phosphotransferase, encoded by LPP226_RS09255.
- D-Mannose 6-phosphate <=> D-Fructose 6-phosphate in the cytoplasm. Mannose-6-Phosphate Isomerase (EC 5.3.1.8), encoded by WP_012491089.1 or WP_012490883.1 or LPP226_RS03680 or LPP226_RS03265.
- Nicotinamide adenine dinucleotide + D-Sorbitol 6-phosphate <=> D-Fructose 6-phosphate + proton + Nicotinamide adenine dinucleotide - reduced in the cytoplasm. sorbitol-6-phosphate dehydrogenase (EC 1.1.1.140), encoded by LPP226_RS07210 or WP_003568026.1 or WP_003586818.1 or WP_003586764.1 or LPP226_RS07210 or WP_003586818.1 or WP_003568026.1 or WP_003586764.1.
- D-Fructose 6-phosphate + UTP => D-Fructose 1,6-bisphosphate + proton + UDP in the cytoplasm. UTP:D-Fructose-6-Phosphate 1-Phosphotransferase, encoded by LPP226_RS09255.
- Water + mannotriose (beta-1,4) <=> D-Galactose + Melibiose in the cytoplasm. Alpha-galactosidase (EC 3.2.1.22), encoded by LPP226_RS0114700 or LPP226_RS05740 or LPP226_RS0114315 or LPP226_RS00115 or WP_016389108.1 or WP_012491384.1.
- D-Mannitol + Nicotinamide adenine dinucleotide <=> proton + D-Mannose + Nicotinamide adenine dinucleotide - reduced in the cytoplasm. mannitol:NAD+ 1-oxidoreductase, encoded by WP_012490983.1.
- D-Mannose 1-phosphate <=> D-Mannose 6-phosphate in the cytoplasm. Phosphomannomutase (EC 5.4.2.8), encoded by LPP226_RS0113885 or LPP226_RS0113890.
- L-Rhamnulose 1-phosphate <=> Dihydroxyacetone phosphate + (S)-lactaldehyde in the cytoplasm. Rhamnulose-1-phosphate aldolase (EC 4.1.2.19), encoded by LPP226_RS00680 or LPP226_RS07970.
- D-Fructose 1-phosphate <=> Dihydroxyacetone phosphate + D-Glyceraldehyde in the cytoplasm. D-Fructose 1-Phosphate D-Glyceraldehyde-3-Phosphate-Lyase (EC 4.1.2.13), encoded by LPP226_RS07300 or LPP226_RS02175 or LPP226_RS07140 or LPP226_RS07000 or LPP226_RS07620 or LPP226_RS10590.
- Nicotinamide adenine dinucleotide + D-glucitol => D-Fructose + proton + Nicotinamide adenine dinucleotide - reduced in the cytoplasm. D-Sorbitol Dehydrogenase (D-Fructose Producing) (EC 1.1.1.14, 1.1.1.15), encoded by LPP226_RS00645.
- ATP + D-Fructose => ADP + D-Fructose 6-phosphate + proton in the cytoplasm. Hexokinase (D-Fructose:ATP) (EC 2.7.1.1, 2.7.1.4), no gene assigned.
- ATP + D-Fructose => ADP + D-Fructose 1-phosphate + proton in the cytoplasm. Ketohexokinase (EC 2.7.1.3), encoded by LPP226_RS06300.
- D-glucose <=> D-Fructose in the cytoplasm. xylose isomerase (EC 5.3.1.5), encoded by WP_016370571.1 or LPP226_RS10305 or WP_016370297.1.
- Water + Nicotinamide adenine dinucleotide + Salicylaldehyde <=> 2 proton + Nicotinamide adenine dinucleotide - reduced + Salicylic acid, o-Hydroxybenzoic acid in the cytoplasm. salicylaldehyde:NAD+ oxidoreductase, encoded by LPP226_RS12065 or WP_016388701.1.
- Nicotinamide adenine dinucleotide phosphate - reduced + L-Sorbose 1-phosphate <=> Nicotinamide adenine dinucleotide phosphate + D-Sorbitol 6-phosphate in the cytoplasm. L-sorbose 1-phosphate reductase (EC 1.1.1.-), encoded by LPP226_RS07265 or WP_012490963.1.
- D-Tagatose 6-phosphate + UTP <=> proton + D-Tagatose 1,6-biphosphate + UDP in the cytoplasm. UTP:D-Tagatose 6-phosphate 1-phosphotransferase, encoded by LPP226_RS09255.

Genes: WP_016364114.1, LPP226_RS08340, WP_003569146.1, LPP226_RS12505, LPP226_RS07970, LPP226_RS00680, LPP226_RS07300, LPP226_RS02175, LPP226_RS07140, LPP226_RS07000, LPP226_RS07620, LPP226_RS10590, WP_003565298.1, WP_003662604.1, LPP226_RS09805, LPP226_RS08330, LPP226_RS09255, LPP226_RS06300, WP_012492222.1, LPP226_RS07235, LPP226_RS07400, LPP226_RS02960, WP_014951599.1, WP_012491089.1, WP_012490883.1, LPP226_RS03680, LPP226_RS03265, LPP226_RS0114700, LPP226_RS05740, LPP226_RS0114315, LPP226_RS00115, WP_016389108.1, WP_012491384.1, WP_012490983.1, LPP226_RS0113885, LPP226_RS0113890, LPP226_RS00645, LPP226_RS07210, WP_003568026.1, WP_003586818.1, WP_003586764.1, LPP226_RS12065, WP_016388701.1, LPP226_RS07265, WP_012490963.1, WP_016370571.1, LPP226_RS10305, WP_016370297.1